# Cardiolipin Biosynthesis CL(18:3(9Z,12Z,15Z)/20:1(11Z)/20:1(11Z)/20:1(11Z)) (SMP0082143, PW083159)

Organism: Arabidopsis thaliana
Category: Metabolite Pathway / Metabolic

## Description
Cardiolipin (CL) is an important component of the inner mitochondrial membrane, and it is essential for the optimal function of numerous enzymes that are involved in mitochondrial energy metabolism (Wikipedia). Cardiolipin biosynthesis occurs mainly in the mitochondria. All membrane-localized enzymes are coloured dark green in the image. First, dihydroxyacetone phosphate (or glycerone phosphate) from glycolysis is used by the chloroplastic enzyme glycerol-3-phosphate dehydrogenase [NAD(+)] to synthesize sn-glycerol 3-phosphate. Second, the mitochondrial enzyme glycerol-3-phosphate acyltransferase esterifies an acyl-group to the sn-1 position of sn-glycerol 3-phosphate to form 1-acyl-sn-glycerol 3-phosphate (lysophosphatidic acid or LPA). Third, the enzyme 1-acyl-sn-glycerol-3-phosphate acyltransferase converts LPA into phosphatidic acid (PA or 1,2-diacyl-sn-glycerol 3-phosphate) by esterifying an acyl-group to the sn-2 position of the glycerol backbone. PA is then transferred to the inner mitochondrial membrane to continue cardiolipin synthesis. Fourth, magnesium-dependent phosphatidate cytidylyltransferase catalyzes the conversion of PA into CDP-diacylglycerol. Fifth, CDP-diacylglycerol--glycerol-3-phosphate 3-phosphatidyltransferase synthesizes phosphatidylglycerophosphate (PGP). Sixth, phosphatidylglycerophosphatase and protein-tyrosine phosphatase dephosphorylates PGP to form phosphatidylglycerol (PG). Last, cardiolipin synthase catalyzes the synthesis of cardiolipin by transferring a phosphatidyl group from a second CDP-diacylglycerol to PG. It requires a divalent metal cation cofactor.

## Proteins
Cardiolipin synthase (CMP-forming), mitochondrial (CLS, Q93YW7); Phosphatidate cytidylyltransferase 1 (CDS1, O04928); 1-acyl-sn-glycerol-3-phosphate acyltransferase 3 (LPAT3, Q9SYC8); Putative dual specificity protein phosphatase DSP8 (AT2G35680, Q9ZQP1); glycerol-3-phosphate acyltransferase 1 (GPAT1, Q9SHJ5); CDP-diacylglycerol--glycerol-3-phosphate 3-phosphatidyltransferase 1, chloroplastic (PGP1, O80952); Glycerol-3-phosphate dehydrogenase [NAD(+)] 1, chloroplastic (DHAPRD, Q9SCX9)

## Metabolites
CDP-DG(18:3(9Z,12Z,15Z)/20:1(11Z)); CDP-DG(20:1(11Z)/20:1(11Z)); CL(18:3(9Z,12Z,15Z)/20:1(11Z)/20:1(11Z)/20:1(11Z)); Coenzyme A; Cytidine monophosphate; Cytidine triphosphate; Dihydroxyacetone phosphate; Glycerol 3-phosphate; Gondoyl-CoA; Hydrogen Ion; LPA(18:3(9Z,12Z,15Z)/0:0); NAD; NADH; PA(18:3(9Z,12Z,15Z)/20:1(11Z)); PG(18:3(9Z,12Z,15Z)/20:1(11Z)); PGP(18:3(9Z,12Z,15Z)/20:1(11Z)); Phosphate; Pyrophosphate; Water; alpha-Linolenoyl-CoA

## Steps
1. NADH + Dihydroxyacetone phosphate + Hydrogen Ion => NAD + Glycerol 3-phosphate; catalysed by Glycerol-3-phosphate dehydrogenase [NAD(+)], chloroplastic (DHAPRD)
2. alpha-Linolenoyl-CoA + Glycerol 3-phosphate => Coenzyme A + LPA(18:3(9Z,12Z,15Z)/0:0); catalysed by glycerol-3-phosphate acyltransferase 1 (GPAT1)
3. Gondoyl-CoA + LPA(18:3(9Z,12Z,15Z)/0:0) => Coenzyme A + PA(18:3(9Z,12Z,15Z)/20:1(11Z)); catalysed by 1-acyl-sn-glycerol-3-phosphate acyltransferase 3 (LPAT3)
4. Transport: PA(18:3(9Z,12Z,15Z)/20:1(11Z)) [Mitochondrial Outer Membrane] => PA(18:3(9Z,12Z,15Z)/20:1(11Z)) [Mitochondrial Inner Membrane]
5. PA(18:3(9Z,12Z,15Z)/20:1(11Z)) + Cytidine triphosphate => CDP-DG(18:3(9Z,12Z,15Z)/20:1(11Z)) + Pyrophosphate; catalysed by Phosphatidate cytidylyltransferase 1 (CDS1); EC 2.7.7.41
6. CDP-DG(18:3(9Z,12Z,15Z)/20:1(11Z)) + Glycerol 3-phosphate => PGP(18:3(9Z,12Z,15Z)/20:1(11Z)) + Cytidine monophosphate; catalysed by CDP-diacylglycerol--glycerol-3-phosphate 3-phosphatidyltransferase 1, chloroplastic (PGP1); EC 2.7.8.5
7. PGP(18:3(9Z,12Z,15Z)/20:1(11Z)) + Water => PG(18:3(9Z,12Z,15Z)/20:1(11Z)) + Phosphate; catalysed by Putative dual specificity protein phosphatase DSP8 (AT2G35680)
8. PG(18:3(9Z,12Z,15Z)/20:1(11Z)) + CDP-DG(20:1(11Z)/20:1(11Z)) => Cytidine monophosphate + CL(18:3(9Z,12Z,15Z)/20:1(11Z)/20:1(11Z)/20:1(11Z)); catalysed by Cardiolipin synthase (CMP-forming), mitochondrial (CLS)

## Linked pathways
Glycolysis via Dihydroxyacetone phosphate

## References
PMID 22409430, PMID 22303259, PMID 9628582, PMID 27862469, PMID 14593172, PMID 12897259, PMID 11130712, PMID 14993207, PMID 9085581, PMID 12068104, PMID 10617197